Achromobacter xylosoxidans GCA_900009115.1 (cristalzucsd/Achromobacter_xylosoxidans): Lipopolysaccharide Biosynthesis / Recycling
Organism: Achromobacter xylosoxidans
41 reactions and 33 genes.
The model file names no subsystems; reactions are grouped by the subsystem or pathway that their identifiers have in BiGG, VMH, KEGG or MetaCyc, so a group may be only a fragment of its pathway.

1. Glucosyltransferase I (LPS core synthesis)
   Inner core oligosaccharide lipid A (E coli) + UDPglucose -> H+ + Glucosyl-inner core oligosaccharide lipid A + UDP  (cytoplasm)
   Genes: G_CUR64637__46__1 [CUR64637.1]
   MetaNetX MNXR143137

2. Glucosyltransferase III (LPS core synthesis)
   Glucosyl-galactosyl-glucosyl-inner core oligosaccharide lipid A + UDPglucose -> H+ + Glucosyl-glucosyl-galactosyl-glucosyl-inner core oligosaccharide lipid A + UDP  (cytoplasm)
   Genes: G_CUR64635__46__1 [CUR64635.1]
   MetaNetX MNXR143139

3. Heptosyltransferase IV (LPS core synthesis), EC 2.4.1.56
   ADP-L-glycero-D-manno-heptose + Glucosyl-glucosyl-galactosyl-glucosyl-inner core oligosaccharide lipid A -> H+ + ADP + Core oligosaccharide lipid A  (cytoplasm)
   Genes: G_CUR67864__46__1 [CUR67864.1]
   MetaNetX MNXR100607

4. Core oligosaccharide lipid A transport via ABC system (periplasm)
   ATP [cytoplasm] + H2O [cytoplasm] + Core oligosaccharide lipid A [cytoplasm] -> H+ [cytoplasm] + ADP [cytoplasm] + Phosphate [cytoplasm] + Core oligosaccharide lipid A [periplasm]
   Genes: G_CUR64628__46__1 [CUR64628.1]
   MetaNetX MNXR96844

5. Core oligosaccharide lipid A transport via ABC system (periplasm to extracellular)
   ATP [cytoplasm] + Core oligosaccharide lipid A [periplasm] + H2O [cytoplasm] -> H+ [cytoplasm] + ADP [cytoplasm] + Phosphate [cytoplasm] + Core oligosaccharide lipid A [extracellular]
   Genes: (G_CUR70471__46__1 [CUR70471.1] or G_CUR70471__46__1 [CUR70471.1]) and G_CUR66721__46__1 [CUR66721.1] and G_CUR66722__46__1 [CUR66722.1] and G_CUR65055__46__1 [CUR65055.1] and G_CUR65760__46__1 [CUR65760.1] and G_CUR66723__46__1 [CUR66723.1] and G_CUR65520__46__1 [CUR65520.1]
   MetaNetX MNXR96845

6. Core oligosaccharide lipid A:hexadecanoate transferase (n-C16:0) (extracellular membrane)
   H+ + Core oligosaccharide lipid A + Hexadecanoate (n-C16:0) -> Hepta-acylated core oligosaccharide lipid A (E. coli) + H2O  (extracellular)
   Genes: G_CUR65564__46__1 [CUR65564.1]
   MetaNetX MNXR101078

7. KDO(2)-lipid IV A transport via ABC system (periplasm to extracellular)
   ATP [cytoplasm] + KDO(2)-lipid IV(A) [periplasm] + H2O [cytoplasm] -> H+ [cytoplasm] + ADP [cytoplasm] + Phosphate [cytoplasm] + KDO(2)-lipid IV(A) [extracellular]
   Genes: G_CUR66721__46__1 [CUR66721.1]
   MetaNetX MNXR100900

8. Arabinose modified core oligosaccharide lipid A transport via ABC system (periplasm to extracellular)
   ATP [cytoplasm] + 4-Amino-4-deoxy-L-arabinose modified core oligosaccharide lipid A [periplasm] + H2O [cytoplasm] -> H+ [cytoplasm] + ADP [cytoplasm] + Phosphate [cytoplasm] + 4-Amino-4-deoxy-L-arabinose modified core oligosaccharide lipid A [extracellular]
   Genes: G_CUR66721__46__1 [CUR66721.1]
   MetaNetX MNXR95378

9. Core oligosaccharide lipid A diphosphate transport via ABC system (periplasm to extracellular)
   Core oligosaccharide lipid A diphosphate [periplasm] + ATP [cytoplasm] + H2O [cytoplasm] -> H+ [cytoplasm] + ADP [cytoplasm] + Phosphate [cytoplasm] + Core oligosaccharide lipid A diphosphate [extracellular]
   Genes: G_CUR66721__46__1 [CUR66721.1]
   MetaNetX MNXR96843

10. Sedoheptulose 7-phosphate isomerase, EC 5.3.1.28
   Sedoheptulose 7-phosphate -> D-Glycero-D-manno-heptose 7-phosphate  (cytoplasm)
   Genes: G_CUR66709__46__1 [CUR66709.1]
   KEGG R05645, R09768; MetaNetX MNXR139387

11. D-glycero-D-manno-heptose 7-phosphate kinase
   ATP + D-Glycero-D-manno-heptose 7-phosphate -> H+ + ADP + D-Glycero-D-manno-heptose 1,7-bisphosphate  (cytoplasm)
   Genes: G_CUR64917__46__1 [CUR64917.1]
   MetaNetX MNXR143147

12. D-glycero-D-manno-heptose 1,7-bisphosphate phosphatase
   H2O + D-Glycero-D-manno-heptose 1,7-bisphosphate -> Phosphate + D-Glycero-D-manno-heptose 1-phosphate  (cytoplasm)
   Genes: G_CUR65508__46__1 [CUR65508.1]
   MetaNetX MNXR100380

13. D-glycero-D-manno-hepose 1-phosphate adenyltransferase, EC 2.7.7.70
   H+ + ATP + D-Glycero-D-manno-heptose 1-phosphate -> Diphosphate + ADP-D-glycero-D-manno-heptose  (cytoplasm)
   Genes: G_CUR65884__46__1 [CUR65884.1] or G_CUR64917__46__1 [CUR64917.1]
   Rhea 27468, 27466; KEGG R05644; MetaNetX MNXR100378

14. ADP-D-glycero-D-manno-heptose epimerase, EC 5.1.3.20
   ADP-D-glycero-D-manno-heptose -> ADP-L-glycero-D-manno-heptose  (cytoplasm)
   Genes: G_CUR64916__46__1 [CUR64916.1]
   Rhea 17579, 17578; KEGG R05176; MetaNetX MNXR95551

15. Heptosyltransferase I (LPS core synthesis), EC 2.4
   ADP-L-glycero-D-manno-heptose + KDO(2)-lipid (A) -> H+ + Heptosyl-kdo2-lipidA + ADP  (cytoplasm)
   Genes: G_CUR66583__46__1 [CUR66583.1]
   Rhea 28404, 28405; MetaNetX MNXR100602

16. Heptosyltransferase III (LPS core synthesis)
   ADP-L-glycero-D-manno-heptose + Phospho-heptosyl-heptosyl-kdo2-lipidA -> Heptosyl-phospho-heptosyl-heptosyl-kdo2-lipidA + H+ + ADP  (cytoplasm)
   Genes: G_CUR66583__46__1 [CUR66583.1]
   MetaNetX MNXR100606

17. Undecaprenyl phosphate-L-Ara4FN transferase
   Uridine 5''-diphospho-{beta}-4-deoxy-4-formamido-L-arabinose + Undecaprenyl phosphate -> Undecaprenyl phosphate-4-amino-4-formyl-L-arabinose + UDP  (cytoplasm)
   Genes: G_CUR65655__46__1 [CUR65655.1]
   MetaNetX MNXR105133

18. Phosphoethanolamine lipid A transport via ABC system (periplasm to extracellular)
   ATP [cytoplasm] + Phosphoethanolamine KDO(2)-lipid (A) [periplasm] + H2O [cytoplasm] -> H+ [cytoplasm] + ADP [cytoplasm] + Phosphate [cytoplasm] + Phosphoethanolamine KDO(2)-lipid (A) [extracellular]
   Genes: G_CUR66395__46__1 [CUR66395.1]
   MetaNetX MNXR97922

19. UDP-N-acetylglucosamine acyltransferase, EC 2.3.1.129
   UDP-N-acetyl-D-glucosamine + (R)-3-Hydroxytetradecanoyl-[acyl-carrier protein] <-> UDP-3-O-(3-hydroxytetradecanoyl)-N-acetylglucosamine + Acyl carrier protein  (cytoplasm)
   Genes: G_CUR68433__46__1 [CUR68433.1]
   KEGG R04567; MetaNetX MNXR105028

20. UDP-3-O-acetylglucosamine deacetylase, EC 3.5.1.108
   UDP-3-O-(3-hydroxytetradecanoyl)-N-acetylglucosamine + H2O -> Acetate + UDP-3-O-(3-hydroxytetradecanoyl)-D-glucosamine  (cytoplasm)
   Genes: G_CUR65576__46__1 [CUR65576.1]
   Rhea 25212, 25209; KEGG R04587; MetaNetX MNXR105110

21. UDP-3-O-(3-hydroxymyristoyl)glucosamine acyltransferase, EC 2.3.1.191
   UDP-3-O-(3-hydroxytetradecanoyl)-D-glucosamine + (R)-3-Hydroxytetradecanoyl-[acyl-carrier protein] -> H+ + UDP-2,3-bis(3-hydroxytetradecanoyl)glucosamine + Acyl carrier protein  (cytoplasm)
   Genes: G_CUR68431__46__1 [CUR68431.1]
   KEGG R04550; MetaNetX MNXR105007

22. UDP-sugar hydrolase, EC 3.6.1.54
   UDP-2,3-bis(3-hydroxytetradecanoyl)glucosamine + H2O -> 2 H+ + UMP + 2,3-Bis(3-hydroxytetradecanoyl)-beta-D-glucosaminyl 1-phosphate  (cytoplasm)
   Genes: G_CUR70163__46__1 [CUR70163.1]
   Rhea 25216, 25215; KEGG R04549; MetaNetX MNXR105170

23. Lipid A disaccaride synthase, EC 2.4.1.182
   2,3-Bis(3-hydroxytetradecanoyl)-beta-D-glucosaminyl 1-phosphate + UDP-2,3-bis(3-hydroxytetradecanoyl)glucosamine -> H+ + Lipid A Disaccharide + UDP  (cytoplasm)
   Genes: G_CUR68434__46__1 [CUR68434.1]
   Rhea 22668, 22669; KEGG R04606; MetaNetX MNXR101119

24. Tetraacyldisaccharide 4'kinase, EC 2.7.1.130
   ATP + Lipid A Disaccharide -> H+ + ADP + 2,3,2'3'-Tetrakis(beta-hydroxymyristoyl)-D-glucosaminyl-1,6-beta-D-glucosamine 1,4'-bisphosphate  (cytoplasm)
   Genes: G_CUR69671__46__1 [CUR69671.1]
   Rhea 20702, 20701; KEGG R04657; MetaNetX MNXR104762

25. 3-deoxy-D-manno-octulosonic acid transferase, EC 2.4.99.12
   CMP-3-deoxy-D-manno-octulosonate + 2,3,2'3'-Tetrakis(beta-hydroxymyristoyl)-D-glucosaminyl-1,6-beta-D-glucosamine 1,4'-bisphosphate -> H+ + CMP + KDO-lipid IV(A)  (cytoplasm)
   Rhea 28067, 28068; KEGG R04658; MetaNetX MNXR101683

26. 3-deoxy-D-manno-octulosonic acid transferase, EC 2.4.99.13
   CMP-3-deoxy-D-manno-octulosonate + KDO-lipid IV(A) -> H+ + CMP + KDO(2)-lipid IV(A)  (cytoplasm)
   Rhea 28063, 28062; KEGG R05074, R06285; MetaNetX MNXR101684

27. Endotoxin Synthesis (palmitoleoyl ACP)
   Cis-hexadec-9-enoyl-[acyl-carrier protein] (n-C16:1) + KDO(2)-lipid IV(A) -> KDO(2)-lipid IV(A) with palmitoleoyl + Acyl carrier protein  (cytoplasm)
   Genes: G_CUR66617__46__1 [CUR66617.1]
   MetaNetX MNXR97903

28. Endotoxin Synthesis (myristoyl transferase)
   KDO(2)-lipid IV(A) with palmitoleoyl + Myristoyl-ACP (n-C14:0ACP) -> Cold adapted KDO(2)-lipid (A) + Acyl carrier protein  (cytoplasm)
   Genes: G_CUR66617__46__1 [CUR66617.1]
   MetaNetX MNXR97904

29. Lipid (cold) A transport via ABC system (periplasm)
   ATP [cytoplasm] + H2O [cytoplasm] + Cold adapted KDO(2)-lipid (A) [cytoplasm] -> H+ [cytoplasm] + Cold adapted KDO(2)-lipid (A) [periplasm] + ADP [cytoplasm] + Phosphate [cytoplasm]
   Genes: G_CUR64628__46__1 [CUR64628.1]
   MetaNetX MNXR101077

30. Cold lipid A transport via ABC system (periplasm to extracellular)
   Cold adapted KDO(2)-lipid (A) [periplasm] + ATP [cytoplasm] + H2O [cytoplasm] -> H+ [cytoplasm] + ADP [cytoplasm] + Cold adapted KDO(2)-lipid (A) [extracellular] + Phosphate [cytoplasm]
   Genes: G_CUR66721__46__1 [CUR66721.1]
   MetaNetX MNXR96766

31. Endotoxin Synthesis (lauroyl transferase), EC 2.3.1.241
   Dodecanoyl-ACP (n-C12:0ACP) + KDO(2)-lipid IV(A) -> KDO(2)-lipid IV(A) with laurate + Acyl carrier protein  (cytoplasm)
   Genes: G_CUR66618__46__1 [CUR66618.1] or G_CUR66618__46__1 [CUR66618.1]
   MetaNetX MNXR97899

32. Endotoxin Synthesis (myristoyl transferase), EC 2.3.1.243
   KDO(2)-lipid IV(A) with laurate + Myristoyl-ACP (n-C14:0ACP) -> KDO(2)-lipid (A) + Acyl carrier protein  (cytoplasm)
   Genes: G_CUR66617__46__1 [CUR66617.1]
   MetaNetX MNXR97901

33. Lipid A transport via ABC system (periplasm)
   KDO(2)-lipid (A) [cytoplasm] + ATP [cytoplasm] + H2O [cytoplasm] -> H+ [cytoplasm] + ADP [cytoplasm] + Phosphate [cytoplasm] + KDO(2)-lipid (A) [periplasm]
   Genes: G_CUR64628__46__1 [CUR64628.1]
   Rhea 35251, 35254; MetaNetX MNXR101082

34. Lipid A transport via ABC system (periplasm to extracellular)
   KDO(2)-lipid (A) [periplasm] + ATP [cytoplasm] + H2O [cytoplasm] -> H+ [cytoplasm] + ADP [cytoplasm] + Phosphate [cytoplasm] + KDO(2)-lipid (A) [extracellular]
   Genes: (G_CUR70471__46__1 [CUR70471.1] or G_CUR70471__46__1 [CUR70471.1]) and G_CUR66721__46__1 [CUR66721.1] and G_CUR66722__46__1 [CUR66722.1] and G_CUR65055__46__1 [CUR65055.1] and G_CUR65760__46__1 [CUR65760.1] and G_CUR66723__46__1 [CUR66723.1] and G_CUR65520__46__1 [CUR65520.1]
   MetaNetX MNXR101083

35. Lipid A:hexadecanoate transferase (n-C16:0) (extracellular membrane)
   H+ + KDO(2)-lipid (A) + Hexadecanoate (n-C16:0) -> Hepta-acylated KDO(2)-lipid (A) + H2O  (extracellular)
   Genes: G_CUR65564__46__1 [CUR65564.1]
   MetaNetX MNXR101079

36. 3-deoxy -D-manno-octulosonic -acid 8-phosphate synthase, EC 2.5.1.55
   Phosphoenolpyruvate + H2O + D-Arabinose 5-phosphate -> Phosphate + 3-Deoxy-D-manno-octulosonate 8-phosphate  (cytoplasm)
   Genes: G_CUR69585__46__1 [CUR69585.1]
   Rhea 14054, 14053; KEGG R03254; MetaNetX MNXR141202

37. 3-deoxy-manno-octulosonate-8-phosphatase, EC 3.1.3.45
   H2O + 3-Deoxy-D-manno-octulosonate 8-phosphate -> Phosphate + 3-Deoxy-D-manno-2-octulosonate  (cytoplasm)
   Genes: G_CUR66724__46__1 [CUR66724.1]
   Rhea 11501, 11503; MetaNetX MNXR141191

38. 3-deoxy-manno-octulosonate cytidylyltransferase, EC 2.7.7.38
   CTP + 3-Deoxy-D-manno-2-octulosonate -> Diphosphate + CMP-3-deoxy-D-manno-octulosonate  (cytoplasm)
   Genes: G_CUR69674__46__1 [CUR69674.1]
   Rhea 23449, 23448; MetaNetX MNXR100932

39. O16 antigen (x4) core oligosaccharide lipid A transport via ABC system (periplasm to extracellular)
   ATP [cytoplasm] + H2O [cytoplasm] + (O16 antigen)x4 core oligosaccharide lipid A [periplasm] -> H+ [cytoplasm] + (O16 antigen)x4 core oligosaccharide lipid A [extracellular] + ADP [cytoplasm] + Phosphate [cytoplasm]
   Genes: (G_CUR70471__46__1 [CUR70471.1] or G_CUR70471__46__1 [CUR70471.1]) and G_CUR66721__46__1 [CUR66721.1] and G_CUR66722__46__1 [CUR66722.1] and G_CUR65055__46__1 [CUR65055.1] and G_CUR65760__46__1 [CUR65760.1] and G_CUR66723__46__1 [CUR66723.1] and G_CUR65520__46__1 [CUR65520.1]
   MetaNetX MNXR102075

40. Enterobacterial common antigen transferase (flippase, cytoplasm to periplasm)
   Undecaprenyl-diphospho N-acetylglucosamine-N-acetylmannosaminuronate-N-acetamido-4,6-dideoxy-D-galactose [cytoplasm] -> Undecaprenyl-diphospho N-acetylglucosamine-N-acetylmannosaminuronate-N-acetamido-4,6-dideoxy-D-galactose [periplasm]
   Genes: G_CUR66635__46__1 [CUR66635.1]
   MetaNetX MNXR97878

41. Enterobacterial common antigen (x4) core oligosaccharide lipid A transport via ABC system (periplasm to extracellular)
   ATP [cytoplasm] + (enterobacterial common antigen)x4 core oligosaccharide lipid A [periplasm] + H2O [cytoplasm] -> H+ [cytoplasm] + ADP [cytoplasm] + Phosphate [cytoplasm] + (enterobacterial common antigen)x4 core oligosaccharide lipid A [extracellular]
   Genes: G_CUR64829__46__1 [CUR64829.1]
   MetaNetX MNXR97871

Genes: G_CUR70163__46__1, G_CUR69674__46__1, G_CUR66617__46__1, G_CUR65508__46__1, G_CUR65884__46__1, G_CUR64917__46__1, G_CUR66724__46__1, G_CUR65576__46__1, G_CUR65564__46__1, G_CUR64637__46__1, G_CUR64628__46__1, G_CUR64635__46__1, G_CUR66721__46__1, G_CUR66709__46__1, G_CUR65655__46__1, G_CUR66395__46__1, G_CUR68433__46__1, G_CUR67864__46__1, G_CUR68431__46__1, G_CUR69585__46__1, G_CUR66618__46__1, G_CUR70471__46__1, G_CUR66722__46__1, G_CUR65055__46__1, G_CUR65760__46__1, G_CUR66723__46__1, G_CUR65520__46__1, G_CUR66635__46__1, G_CUR69671__46__1, G_CUR64829__46__1, G_CUR64916__46__1, G_CUR68434__46__1, G_CUR66583__46__1